A KEGG organism pathway
Organism: Acinetobacter baumannii D1279779 (Prokaryotes > Bacteria > other Gammaproteobacteria > Acinetobacter)
The steps and any description are KEGG's general ones. This genome's genes are matched to them by orthology.

Reaction sequence 1:
(1) Oxaloacetate => Phosphoenolpyruvate. GTP + Oxaloacetate <=> GDP + Phosphoenolpyruvate + CO2 (R00431, EC 4.1.1.32). Catalysed by phosphoenolpyruvate carboxykinase (GTP): pckG (ABD1_26210). Alternatively: ITP + Oxaloacetate <=> IDP + Phosphoenolpyruvate + CO2 (R00726, EC 4.1.1.32). Catalysed by phosphoenolpyruvate carboxykinase (GTP): pckG.
(2) Phosphoenolpyruvate <=> 2-Phospho-D-glycerate. 2-Phospho-D-glycerate <=> Phosphoenolpyruvate + H2O (R00658, EC 4.2.1.11). Catalysed by enolase 1/2/3: eno (ABD1_19170).
(3) 2-Phospho-D-glycerate <=> 3-Phospho-D-glycerate (R01518, EC 5.4.2.12). Catalysed by 2,3-bisphosphoglycerate-independent phosphoglycerate mutase: gpmI (ABD1_02160).
(4) 3-Phospho-D-glycerate <=> 3-Phospho-D-glyceroyl phosphate. ATP + 3-Phospho-D-glycerate <=> ADP + 3-Phospho-D-glyceroyl phosphate (R01512, EC 2.7.2.3). Catalysed by phosphoglycerate kinase: pgk (ABD1_15520).
(5) 3-Phospho-D-glyceroyl phosphate <=> D-Glyceraldehyde 3-phosphate. D-Glyceraldehyde 3-phosphate + Orthophosphate + NAD+ <=> 3-Phospho-D-glyceroyl phosphate + NADH + H+ (R01061, EC 1.2.1.12). Catalysed by glyceraldehyde 3-phosphate dehydrogenase (phosphorylating): gap (ABD1_11870), gap (ABD1_24890).
(6) D-Glyceraldehyde 3-phosphate <=> Glycerone phosphate (R01015, EC 5.3.1.1). Catalysed by triosephosphate isomerase (TIM): tpiA (ABD1_03060).
(7) Glycerone phosphate + D-Glyceraldehyde 3-phosphate <=> D-Fructose 1,6-bisphosphate. D-Fructose 1,6-bisphosphate <=> Glycerone phosphate + D-Glyceraldehyde 3-phosphate (R01068, EC 4.1.2.13). Catalysed by fructose-bisphosphate aldolase, class II: fda (ABD1_15540).
(8) D-Fructose 1,6-bisphosphate => D-Fructose 6-phosphate. D-Fructose 1,6-bisphosphate + H2O <=> D-Fructose 6-phosphate + Orthophosphate (R00762, EC 3.1.3.11). Catalysed by fructose-1,6-bisphosphatase I: fbp (ABD1_25490).

Reaction sequence 2:
(1) Pyruvate + Thiamin diphosphate => 2-(alpha-Hydroxyethyl)thiamine diphosphate. Pyruvate + Thiamin diphosphate <=> 2-(alpha-Hydroxyethyl)thiamine diphosphate + CO2 (R00014, EC 1.2.4.1). Catalysed by pyruvate dehydrogenase E1 component: aceE (ABD1_32230).
(2) 2-(alpha-Hydroxyethyl)thiamine diphosphate + Enzyme N6-(lipoyl)lysine <=> [Dihydrolipoyllysine-residue acetyltransferase] S-acetyldihydrolipoyllysine + Thiamin diphosphate (R03270, EC 1.2.4.1). Catalysed by pyruvate dehydrogenase E1 component: aceE.
(3) [Dihydrolipoyllysine-residue acetyltransferase] S-acetyldihydrolipoyllysine <=> Acetyl-CoA + Enzyme N6-(dihydrolipoyl)lysine. Acetyl-CoA + Enzyme N6-(dihydrolipoyl)lysine <=> CoA + [Dihydrolipoyllysine-residue acetyltransferase] S-acetyldihydrolipoyllysine (R02569, EC 2.3.1.12). Catalysed by pyruvate dehydrogenase E2 component (dihydrolipoyllysine-residue acetyltransferase): acoC (ABD1_16940), aceF (ABD1_32220).
- Alternative to steps 1-3: Pyruvate => Acetyl-CoA. Pyruvate + CoA + NAD+ <=> Acetyl-CoA + CO2 + NADH + H+ (R00209, EC 1.2.1.104). Catalysed by pyruvate dehydrogenase E1 component: aceE; dihydrolipoyl dehydrogenase: acoD (ABD1_16950), lpd (ABD1_26510), lpd (ABD1_28750); pyruvate dehydrogenase E2 component (dihydrolipoyllysine-residue acetyltransferase): acoC, aceF.
(4) Enzyme N6-(dihydrolipoyl)lysine <=> Enzyme N6-(lipoyl)lysine. Enzyme N6-(dihydrolipoyl)lysine + NAD+ <=> Enzyme N6-(lipoyl)lysine + NADH + H+ (R07618, EC 1.8.1.4). Catalysed by dihydrolipoyl dehydrogenase: acoD, lpd.

Further reactions:
- alpha-D-Glucose 6-phosphate <=> D-Fructose 6-phosphate (R13199, EC 5.3.1.9). Catalysed by glucose-6-phosphate isomerase: pgi (ABD1_00670).
- alpha-D-Glucose <=> beta-D-Glucose (R01602, EC 5.1.3.3). Catalysed by aldose 1-epimerase: mro (ABD1_09180).
- alpha-D-Glucose 6-phosphate <=> beta-D-Glucose 6-phosphate (R02739, EC 5.3.1.9). Catalysed by glucose-6-phosphate isomerase: pgi.
- alpha-D-Glucose 6-phosphate <=> beta-D-Fructose 6-phosphate (R02740, EC 5.3.1.9). Catalysed by glucose-6-phosphate isomerase: pgi.
- D-Glyceraldehyde 3-phosphate => 3-Phospho-D-glycerate. D-Glyceraldehyde 3-phosphate + NADP+ + H2O <=> 3-Phospho-D-glycerate + NADPH + H+ (R01058, EC 1.2.1.9). Catalysed by glyceraldehyde-3-phosphate dehydrogenase (NADP+): ABD1_04600.
- Pyruvate <=> Phosphoenolpyruvate. ATP + Pyruvate + H2O <=> AMP + Phosphoenolpyruvate + Orthophosphate (R00199, EC 2.7.9.2). Catalysed by pyruvate, water dikinase: ppsA (ABD1_21630).
- Acetate => Acetyl-CoA. ATP + Acetate + CoA <=> AMP + Diphosphate + Acetyl-CoA (R00235, EC 6.2.1.1). Catalysed by acetyl-CoA synthetase: ABD1_01050, ABD1_21460, acs (ABD1_32040).
- Acetaldehyde <=> Acetate. Acetaldehyde + NADP+ + H2O <=> Acetate + NADPH + H+ (R00711, EC 1.2.1.-). Catalysed by aldehyde dehydrogenase: ald1 (ABD1_21020).
- Ethanol <=> Acetaldehyde. Ethanol + NADP+ <=> Acetaldehyde + NADPH + H+ (R00746, EC 1.1.1.2). Catalysed by alcohol/geraniol dehydrogenase (NADP+): ABD1_33390; alcohol dehydrogenase (NADP+): ABD1_18140.
- Ethanol <=> Acetaldehyde. Ethanol + NAD+ <=> Acetaldehyde + NADH + H+ (R00754, EC 1.1.1.1). Catalysed by alcohol dehydrogenase: ABD1_20490, ABD1_26680; S-(hydroxymethyl)glutathione dehydrogenase / alcohol dehydrogenase: adhC (ABD1_17650); alcohol dehydrogenase: ABD1_20990.
- D-Glucose 1-phosphate <=> alpha-D-Glucose 6-phosphate (R00959, EC 5.4.2.2). Catalysed by phosphomannomutase / phosphoglucomutase: algC (ABD1_08330).

Compounds on the reference map, across all species:
Pyruvate; Acetyl-CoA; D-Glucose; Acetate; Oxaloacetate; Thiamin diphosphate; Phosphoenolpyruvate; Acetaldehyde; D-Fructose 6-phosphate; D-Glucose 1-phosphate; Glycerone phosphate; D-Glyceraldehyde 3-phosphate; (S)-Lactate; 3-Phospho-D-glycerate; beta-D-Glucose; 3-Phospho-D-glyceroyl phosphate; alpha-D-Glucose; D-Fructose 1,6-bisphosphate; Ethanol; 2-Phospho-D-glycerate; alpha-D-Glucose 6-phosphate; 2,3-Bisphospho-D-glycerate; beta-D-Glucose 6-phosphate; Salicin; 2-(alpha-Hydroxyethyl)thiamine diphosphate; Arbutin; Arbutin 6-phosphate; Salicin 6-phosphate; Enzyme N6-(lipoyl)lysine; Enzyme N6-(dihydrolipoyl)lysine; [Dihydrolipoyllysine-residue acetyltransferase] S-acetyldihydrolipoyllysine

This pathway is Glycolysis / Gluconeogenesis - Acinetobacter baumannii D1279779.
KEGG pathway abad00010
Class: Metabolism > Carbohydrate metabolism

Glycolysis is the process of converting glucose into pyruvate and generating small amounts of ATP (energy) and NADH (reducing power). It is a central pathway that produces important precursor metabolites: six-carbon compounds of glucose-6P and fructose-6P and three-carbon compounds of glycerone-P, glyceraldehyde-3P, glycerate-3P, phosphoenolpyruvate, and pyruvate. Acetyl-CoA, another important precursor metabolite, is produced by oxidative decarboxylation of pyruvate. When the enzyme genes of this pathway are examined in completely sequenced genomes, the reaction steps of three-carbon compounds from glycerone-P to pyruvate form a conserved core module, which is found in almost all organisms and which sometimes contains operon structures in bacterial genomes. Gluconeogenesis is a synthesis pathway of glucose from noncarbohydrate precursors. It is essentially a reversal of glycolysis with minor variations of alternative paths.

Modules complete in this genome:
- Gluconeogenesis, oxaloacetate => fructose-6P (M00003)
- Pyruvate oxidation, pyruvate => acetyl-CoA (M00307)

Related pathways:
- Citrate cycle (TCA cycle); Pentose phosphate pathway; Starch and sucrose metabolism; Pyruvate metabolism; Propanoate metabolism; Carbon fixation by Calvin cycle
